One subsystem of RA9 (SystemsBioinformatics/pub-data), a genome-scale metabolic model of Pseudomonas putida KT2440: 3 reactions and 3 genes.

1. L-aspartate oxidase, EC 1.4.3.16
   L-aspartate + oxygen => hydrogen peroxide + 2-iminosuccinate + H+  (system)
   Genes: PP_1426

2. quinolinate synthase, EC 2.5.1.72
   glycerone phosphate + 2-iminosuccinate => phosphate + quinolinate + 2 H2O  (system)
   Genes: PP_1231

3. quinolinate phosphoribosyltransferase (decarboxylating);nicotinate-nucleotide pyrophosphorylase;quinolinate phosphoribosyl transferase (decarboxylating), EC 2.4.2.19
   2 H+ + 5-phospho-alpha-D-ribose 1-diphosphate + quinolinate => CO2 + beta-nicotinate D-ribonucleotide + diphosphate  (system)
   Genes: PP_0787

Subsystem: superpathway of nicotine biosynthesis